# Cardiolipin Biosynthesis CL(18:1(9Z)/14:0/20:4(5Z,8Z,11Z,14Z)/18:1(9Z)) (SMP0213973)

Organism: Homo sapiens
Category: Metabolite Pathway / Metabolic

## Summary
Cardiolipin (CL) is an important component of the inner mitochondrial membrane where it constitutes about 20% of the total lipid composition. It is essential for the optimal function of numerous enzymes that are involved in mitochondrial energy metabolism (Wikipedia). Cardiolipin biosynthesis occurs mainly in the mitochondria, but there also exists an alternative synthesis route for CDP-diacylglycerol that takes place in the endoplasmic reticulum. This second route may supplement this pathway. All membrane-localized enzymes are coloured dark green in the image. First, dihydroxyacetone phosphate (or glycerone phosphate) from glycolysis is used by the cytosolic enzyme glycerol-3-phosphate dehydrogenase [NAD(+)] to synthesize sn-glycerol 3-phosphate. Second, the mitochondrial outer membrane enzyme glycerol-3-phosphate acyltransferase esterifies an acyl-group to the sn-1 position of sn-glycerol 3-phosphate to form 1-acyl-sn-glycerol 3-phosphate (lysophosphatidic acid or LPA). Third, the enzyme 1-acyl-sn-glycerol-3-phosphate acyltransferase converts LPA into phosphatidic acid (PA or 1,2-diacyl-sn-glycerol 3-phosphate) by esterifying an acyl-group to the sn-2 position of the glycerol backbone. PA is then transferred to the inner mitochondrial membrane to continue cardiolipin synthesis. Fourth, magnesium-dependent phosphatidate cytidylyltransferase catalyzes the conversion of PA into CDP-diacylglycerol. Fifth, CDP-diacylglycerol--glycerol-3-phosphate 3-phosphatidyltransferase synthesizes phosphatidylglycerophosphate (PGP). Sixth, phosphatidylglycerophosphatase and protein-tyrosine phosphatase dephosphorylates PGP to form phosphatidylglycerol (PG). Last, cardiolipin synthase catalyzes the synthesis of cardiolipin by transferring a phosphatidyl group from a second CDP-diacylglycerol to PG. It requires a divalent metal cation cofactor.

## Reactions among these elements
1. Dihydroxyacetone phosphate + NADH => Glycerol 3-phosphate + NAD; catalyst: Glycerol-3-phosphate dehydrogenase [NAD(+)], cytoplasmic (GPD1)
2. Oleoyl-CoA + Glycerol 3-phosphate => Coenzyme A + LysoPA(18:1(9Z)/0:0); catalyst: Glycerol-3-phosphate acyltransferase (GPAM), glycerol-3-phosphate acyltransferase

## Proteins
Glycerol-3-phosphate dehydrogenase [NAD(+)], cytoplasmic (GPD1, P21695); 1-Acyl-sn-glycerol-3-phosphate acyltransferase epsilon (AGPAT5, Q9NUQ2); Phosphatidate cytidylyltransferase 2 (CDS2, O95674); CDP-diacylglycerol--glycerol-3-phosphate 3-phosphatidyltransferase, mitochondrial (PGS1, Q32NB8); Phosphatidylglycerophosphatase and protein-tyrosine phosphatase 1 (PTPMT1, Q8WUK0); Cardiolipin synthase (CRLS1, Q9UJA2); Glycerol-3-phosphate acyltransferase

## Genes in the diagram
GPAM

## Metabolites
CDP-DG(18:1(9Z)/14:0); CDP-DG(20:4(5Z,8Z,11Z,14Z)/18:1(9Z)); Coenzyme A; Cytidine monophosphate; Cytidine triphosphate; Dihydroxyacetone phosphate; Glycerol 3-phosphate; Hydrogen Ion; LysoPA(18:1(9Z)/0:0); NAD; NADH; Oleoyl-CoA; PA(18:1(9Z)/14:0); PG(16:0/16:0); PGP(18:1(9Z)/14:0); Phosphate; Pyrophosphate; Tetradecanoyl-CoA ; Water

## References
PMID 16678169, PMID 21173190, PMID 22409430, PMID 18238778, PMID 24549054, PMID 7772607, PMID 14702039, PMID 17974005